A KEGG organism pathway
Organism: Gossypium hirsutum (upland cotton) (Eukaryotes > Plants > Eudicots > Mallow family)
Derived from the reference map by orthology, which does not show that the pathway is active here.

[Reaction sequence 1]
(1) Acetyl-[acyl-carrier protein] + Malonyl-[acyl-carrier protein] => Acetoacetyl-[acp]. Acetyl-[acyl-carrier protein] + Malonyl-[acyl-carrier protein] <=> Acetoacetyl-[acp] + CO2 + Acyl-carrier protein (R04355, EC 2.3.1.179). Catalysed by 3-oxoacyl-[acyl-carrier-protein] synthase II: 107890264, 107892936, 107893372, 107901847, 107905871, 107911343, 107912619, 107924391, 107932880, 107942569, 107942640, 107946125, 107946916, 107961795, 107962139, 107962188, 121220007.
(2) Acetoacetyl-[acp] => (3R)-3-Hydroxybutanoyl-[acyl-carrier protein]. (3R)-3-Hydroxybutanoyl-[acyl-carrier protein] + NADP+ <=> Acetoacetyl-[acp] + NADPH + H+ (R04533, EC 1.1.1.100). Catalysed by 3-oxoacyl-[acyl-carrier protein] reductase: 107887677, 107888483, 107888492, 107898039, 107903899, 107909818, 107942853.
(3) (3R)-3-Hydroxybutanoyl-[acyl-carrier protein] => But-2-enoyl-[acyl-carrier protein]. (3R)-3-Hydroxybutanoyl-[acyl-carrier protein] <=> But-2-enoyl-[acyl-carrier protein] + H2O (R04428, EC 4.2.1.59). Catalysed by 3-hydroxyacyl-[acyl-carrier-protein] dehydratase: 107916016, 107950400, 107951686, 121222271.
(4) But-2-enoyl-[acyl-carrier protein] => Butyryl-[acp]. Butyryl-[acp] + NAD+ <=> But-2-enoyl-[acyl-carrier protein] + NADH + H+ (R04429, EC 1.3.1.9). Catalysed by enoyl-[acyl-carrier protein] reductase I: 107898485, 107945393, 121204843, 121212651, 121216156, 121220156. Alternatively: Butyryl-[acp] + NADP+ <=> But-2-enoyl-[acyl-carrier protein] + NADPH + H+ (R04430, EC 1.3.1.10, 1.3.1.-). Catalysed by enoyl-[acyl-carrier protein] reductase I: 107898485, 107945393, 121204843, 121212651, 121216156, 121220156; mitochondrial enoyl-[acyl-carrier protein] reductase / trans-2-enoyl-CoA reductase: 107950314, 121224237.
(5) Butyryl-[acp] + Malonyl-[acyl-carrier protein] => 3-Oxohexanoyl-[acp]. Butyryl-[acp] + Malonyl-[acyl-carrier protein] <=> 3-Oxohexanoyl-[acp] + CO2 + Acyl-carrier protein (R04952, EC 2.3.1.179). Catalysed by 3-oxoacyl-[acyl-carrier-protein] synthase II: 107890264, 107892936, 107893372, 107901847, 107905871, 107911343, 107912619, 107924391, 107932880, 107942569, 107942640, 107946125, 107946916, 107961795, 107962139, 107962188, 121220007.
(6) 3-Oxohexanoyl-[acp] => (3R)-3-Hydroxyhexanoyl-[acyl-carrier protein]. (3R)-3-Hydroxyhexanoyl-[acyl-carrier protein] + NADP+ <=> 3-Oxohexanoyl-[acp] + NADPH + H+ (R04953, EC 1.1.1.100). Catalysed by 3-oxoacyl-[acyl-carrier protein] reductase: 107887677, 107888483, 107888492, 107898039, 107903899, 107909818, 107942853.
(7) (3R)-3-Hydroxyhexanoyl-[acyl-carrier protein] => trans-Hex-2-enoyl-[acp]. (3R)-3-Hydroxyhexanoyl-[acyl-carrier protein] <=> trans-Hex-2-enoyl-[acp] + H2O (R04954, EC 4.2.1.59). Catalysed by 3-hydroxyacyl-[acyl-carrier-protein] dehydratase: 107916016, 107950400, 107951686, 121222271.
(8) trans-Hex-2-enoyl-[acp] => Hexanoyl-[acp]. Hexanoyl-[acp] + NAD+ <=> trans-Hex-2-enoyl-[acp] + NADH + H+ (R04955, EC 1.3.1.9). Catalysed by enoyl-[acyl-carrier protein] reductase I: 107898485, 107945393, 121204843, 121212651, 121216156, 121220156. Alternatively: Hexanoyl-[acp] + NADP+ <=> trans-Hex-2-enoyl-[acp] + NADPH + H+ (R04956, EC 1.3.1.10, 1.3.1.-). Catalysed by enoyl-[acyl-carrier protein] reductase I: 107898485, 107945393, 121204843, 121212651, 121216156, 121220156; mitochondrial enoyl-[acyl-carrier protein] reductase / trans-2-enoyl-CoA reductase: 107950314, 121224237.
(9) Hexanoyl-[acp] + Malonyl-[acyl-carrier protein] => 3-Oxooctanoyl-[acp]. Hexanoyl-[acp] + Malonyl-[acyl-carrier protein] <=> 3-Oxooctanoyl-[acp] + CO2 + Acyl-carrier protein (R04957, EC 2.3.1.179). Catalysed by 3-oxoacyl-[acyl-carrier-protein] synthase II: 107890264, 107892936, 107893372, 107901847, 107905871, 107911343, 107912619, 107924391, 107932880, 107942569, 107942640, 107946125, 107946916, 107961795, 107962139, 107962188, 121220007.
(10) 3-Oxooctanoyl-[acp] => (3R)-3-Hydroxyoctanoyl-[acyl-carrier protein]. (3R)-3-Hydroxyoctanoyl-[acyl-carrier protein] + NADP+ <=> 3-Oxooctanoyl-[acp] + NADPH + H+ (R04536, EC 1.1.1.100). Catalysed by 3-oxoacyl-[acyl-carrier protein] reductase: 107887677, 107888483, 107888492, 107898039, 107903899, 107909818, 107942853.
(11) (3R)-3-Hydroxyoctanoyl-[acyl-carrier protein] => trans-Oct-2-enoyl-[acp]. (3R)-3-Hydroxyoctanoyl-[acyl-carrier protein] <=> trans-Oct-2-enoyl-[acp] + H2O (R04537, EC 4.2.1.59). Catalysed by 3-hydroxyacyl-[acyl-carrier-protein] dehydratase: 107916016, 107950400, 107951686, 121222271.
(12) trans-Oct-2-enoyl-[acp] => Octanoyl-[acp]. Octanoyl-[acp] + NAD+ <=> trans-Oct-2-enoyl-[acp] + NADH + H+ (R04958, EC 1.3.1.9). Catalysed by enoyl-[acyl-carrier protein] reductase I: 107898485, 107945393, 121204843, 121212651, 121216156, 121220156. Alternatively: Octanoyl-[acp] + NADP+ <=> trans-Oct-2-enoyl-[acp] + NADPH + H+ (R04959, EC 1.3.1.10, 1.3.1.-). Catalysed by enoyl-[acyl-carrier protein] reductase I: 107898485, 107945393, 121204843, 121212651, 121216156, 121220156; mitochondrial enoyl-[acyl-carrier protein] reductase / trans-2-enoyl-CoA reductase: 107950314, 121224237.
(13) Octanoyl-[acp] + Malonyl-[acyl-carrier protein] => 3-Oxodecanoyl-[acp]. Octanoyl-[acp] + Malonyl-[acyl-carrier protein] <=> 3-Oxodecanoyl-[acp] + CO2 + Acyl-carrier protein (R04960, EC 2.3.1.179). Catalysed by 3-oxoacyl-[acyl-carrier-protein] synthase II: 107890264, 107892936, 107893372, 107901847, 107905871, 107911343, 107912619, 107924391, 107932880, 107942569, 107942640, 107946125, 107946916, 107961795, 107962139, 107962188, 121220007.
(14) 3-Oxodecanoyl-[acp] => (3R)-3-Hydroxydecanoyl-[acyl-carrier protein]. (3R)-3-Hydroxydecanoyl-[acyl-carrier protein] + NADP+ <=> 3-Oxodecanoyl-[acp] + NADPH (R04534, EC 1.1.1.100). Catalysed by 3-oxoacyl-[acyl-carrier protein] reductase: 107887677, 107888483, 107888492, 107898039, 107903899, 107909818, 107942853.
(15) (3R)-3-Hydroxydecanoyl-[acyl-carrier protein] => trans-Dec-2-enoyl-[acp]. (3R)-3-Hydroxydecanoyl-[acyl-carrier protein] <=> trans-Dec-2-enoyl-[acp] + H2O (R04535, EC 4.2.1.59). Catalysed by 3-hydroxyacyl-[acyl-carrier-protein] dehydratase: 107916016, 107950400, 107951686, 121222271.
(16) trans-Dec-2-enoyl-[acp] => Decanoyl-[acp]. Decanoyl-[acp] + NAD+ <=> trans-Dec-2-enoyl-[acp] + NADH + H+ (R04961, EC 1.3.1.9). Catalysed by enoyl-[acyl-carrier protein] reductase I: 107898485, 107945393, 121204843, 121212651, 121216156, 121220156. Alternatively: Decanoyl-[acp] + NADP+ <=> trans-Dec-2-enoyl-[acp] + NADPH + H+ (R04962, EC 1.3.1.10, 1.3.1.-). Catalysed by enoyl-[acyl-carrier protein] reductase I: 107898485, 107945393, 121204843, 121212651, 121216156, 121220156; mitochondrial enoyl-[acyl-carrier protein] reductase / trans-2-enoyl-CoA reductase: 107950314, 121224237.
(17) Decanoyl-[acp] + Malonyl-[acyl-carrier protein] => 3-Oxododecanoyl-[acp]. Decanoyl-[acp] + Malonyl-[acyl-carrier protein] <=> 3-Oxododecanoyl-[acp] + CO2 + Acyl-carrier protein (R04963, EC 2.3.1.179). Catalysed by 3-oxoacyl-[acyl-carrier-protein] synthase II: 107890264, 107892936, 107893372, 107901847, 107905871, 107911343, 107912619, 107924391, 107932880, 107942569, 107942640, 107946125, 107946916, 107961795, 107962139, 107962188, 121220007.
(18) 3-Oxododecanoyl-[acp] => (3R)-3-Hydroxydodecanoyl-[acyl-carrier protein]. (3R)-3-Hydroxydodecanoyl-[acyl-carrier protein] + NADP+ <=> 3-Oxododecanoyl-[acp] + NADPH + H+ (R04964, EC 1.1.1.100). Catalysed by 3-oxoacyl-[acyl-carrier protein] reductase: 107887677, 107888483, 107888492, 107898039, 107903899, 107909818, 107942853.
(19) (3R)-3-Hydroxydodecanoyl-[acyl-carrier protein] => trans-Dodec-2-enoyl-[acp]. (3R)-3-Hydroxydodecanoyl-[acyl-carrier protein] <=> trans-Dodec-2-enoyl-[acp] + H2O (R04965, EC 4.2.1.59). Catalysed by 3-hydroxyacyl-[acyl-carrier-protein] dehydratase: 107916016, 107950400, 107951686, 121222271.
(20) trans-Dodec-2-enoyl-[acp] => Dodecanoyl-[acyl-carrier protein]. Dodecanoyl-[acyl-carrier protein] + NAD+ <=> trans-Dodec-2-enoyl-[acp] + NADH + H+ (R04724, EC 1.3.1.9). Catalysed by enoyl-[acyl-carrier protein] reductase I: 107898485, 107945393, 121204843, 121212651, 121216156, 121220156. Alternatively: Dodecanoyl-[acyl-carrier protein] + NADP+ <=> trans-Dodec-2-enoyl-[acp] + NADPH + H+ (R04725, EC 1.3.1.10, 1.3.1.-). Catalysed by enoyl-[acyl-carrier protein] reductase I: 107898485, 107945393, 121204843, 121212651, 121216156, 121220156; mitochondrial enoyl-[acyl-carrier protein] reductase / trans-2-enoyl-CoA reductase: 107950314, 121224237.
(21) Dodecanoyl-[acyl-carrier protein] + Malonyl-[acyl-carrier protein] => 3-Oxotetradecanoyl-[acp]. Dodecanoyl-[acyl-carrier protein] + Malonyl-[acyl-carrier protein] <=> 3-Oxotetradecanoyl-[acp] + CO2 + Acyl-carrier protein (R04726, EC 2.3.1.179). Catalysed by 3-oxoacyl-[acyl-carrier-protein] synthase II: 107890264, 107892936, 107893372, 107901847, 107905871, 107911343, 107912619, 107924391, 107932880, 107942569, 107942640, 107946125, 107946916, 107961795, 107962139, 107962188, 121220007.
(22) 3-Oxotetradecanoyl-[acp] => (3R)-3-Hydroxytetradecanoyl-[acyl-carrier protein]. (3R)-3-Hydroxytetradecanoyl-[acyl-carrier protein] + NADP+ <=> 3-Oxotetradecanoyl-[acp] + NADPH + H+ (R04566, EC 1.1.1.100). Catalysed by 3-oxoacyl-[acyl-carrier protein] reductase: 107887677, 107888483, 107888492, 107898039, 107903899, 107909818, 107942853.
(23) (3R)-3-Hydroxytetradecanoyl-[acyl-carrier protein] => trans-Tetradec-2-enoyl-[acp]. (3R)-3-Hydroxytetradecanoyl-[acyl-carrier protein] <=> trans-Tetradec-2-enoyl-[acp] + H2O (R04568, EC 4.2.1.59). Catalysed by 3-hydroxyacyl-[acyl-carrier-protein] dehydratase: 107916016, 107950400, 107951686, 121222271.
(24) trans-Tetradec-2-enoyl-[acp] => Tetradecanoyl-[acp]. Tetradecanoyl-[acp] + NAD+ <=> trans-Tetradec-2-enoyl-[acp] + NADH + H+ (R04966, EC 1.3.1.9). Catalysed by enoyl-[acyl-carrier protein] reductase I: 107898485, 107945393, 121204843, 121212651, 121216156, 121220156. Alternatively: Tetradecanoyl-[acp] + NADP+ <=> trans-Tetradec-2-enoyl-[acp] + NADPH + H+ (R04967, EC 1.3.1.10, 1.3.1.-). Catalysed by enoyl-[acyl-carrier protein] reductase I: 107898485, 107945393, 121204843, 121212651, 121216156, 121220156; mitochondrial enoyl-[acyl-carrier protein] reductase / trans-2-enoyl-CoA reductase: 107950314, 121224237.
(25) Tetradecanoyl-[acp] + Malonyl-[acyl-carrier protein] => 3-Oxohexadecanoyl-[acp]. Tetradecanoyl-[acp] + Malonyl-[acyl-carrier protein] <=> 3-Oxohexadecanoyl-[acp] + CO2 + Acyl-carrier protein (R04968, EC 2.3.1.179). Catalysed by 3-oxoacyl-[acyl-carrier-protein] synthase II: 107890264, 107892936, 107893372, 107901847, 107905871, 107911343, 107912619, 107924391, 107932880, 107942569, 107942640, 107946125, 107946916, 107961795, 107962139, 107962188, 121220007.
(26) 3-Oxohexadecanoyl-[acp] => (3R)-3-Hydroxypalmitoyl-[acyl-carrier protein]. (3R)-3-Hydroxypalmitoyl-[acyl-carrier protein] + NADP+ <=> 3-Oxohexadecanoyl-[acp] + NADPH + H+ (R04543, EC 1.1.1.100). Catalysed by 3-oxoacyl-[acyl-carrier protein] reductase: 107887677, 107888483, 107888492, 107898039, 107903899, 107909818, 107942853.
(27) (3R)-3-Hydroxypalmitoyl-[acyl-carrier protein] => trans-Hexadec-2-enoyl-[acp]. (3R)-3-Hydroxypalmitoyl-[acyl-carrier protein] <=> trans-Hexadec-2-enoyl-[acp] + H2O (R04544, EC 4.2.1.59). Catalysed by 3-hydroxyacyl-[acyl-carrier-protein] dehydratase: 107916016, 107950400, 107951686, 121222271.
(28) trans-Hexadec-2-enoyl-[acp] => Hexadecanoyl-[acp]. Hexadecanoyl-[acp] + NAD+ <=> trans-Hexadec-2-enoyl-[acp] + NADH + H+ (R04969, EC 1.3.1.9). Catalysed by enoyl-[acyl-carrier protein] reductase I: 107898485, 107945393, 121204843, 121212651, 121216156, 121220156. Alternatively: Hexadecanoyl-[acp] + NADP+ <=> trans-Hexadec-2-enoyl-[acp] + NADPH + H+ (R04970, EC 1.3.1.10, 1.3.1.-). Catalysed by enoyl-[acyl-carrier protein] reductase I: 107898485, 107945393, 121204843, 121212651, 121216156, 121220156; mitochondrial enoyl-[acyl-carrier protein] reductase / trans-2-enoyl-CoA reductase: 107950314, 121224237.

[Reaction sequence 2]
(1) Palmitoyl-CoA => trans-Hexadec-2-enoyl-CoA. Palmitoyl-CoA + FAD <=> trans-Hexadec-2-enoyl-CoA + FADH2 (R01279, EC 1.3.3.6, 1.3.8.7). Catalysed by acyl-CoA oxidase: 107886061, 107890640, 107890952, 107893796, 107896523, 107897986, 107908239, 107912210, 107913657, 107924286, 107933091, 107938469, 107938470, 107943912, 107946128, 107946185, 121202788; acyl-CoA dehydrogenase: 107908524, 107933236.
(2) trans-Hexadec-2-enoyl-CoA <=> (S)-3-Hydroxyhexadecanoyl-CoA. (S)-3-Hydroxyhexadecanoyl-CoA <=> trans-Hexadec-2-enoyl-CoA + H2O (R04738, EC 4.2.1.17). Catalysed by enoyl-CoA hydratase: 107910232, 107952046, 121213727; enoyl-CoA hydratase/3-hydroxyacyl-CoA dehydrogenase: 107891859, 107896697, 107901248, 107916181, 107930826, 107932835, 107932954, 107939487, 121206665, 121230435.
(3) (S)-3-Hydroxyhexadecanoyl-CoA <=> 3-Oxopalmitoyl-CoA. (S)-3-Hydroxyhexadecanoyl-CoA + NAD+ <=> 3-Oxopalmitoyl-CoA + NADH + H+ (R04737, EC 1.1.1.211, 1.1.1.35). Catalysed by enoyl-CoA hydratase/3-hydroxyacyl-CoA dehydrogenase: 107891859, 107896697, 107901248, 107916181, 107930826, 107932835, 107932954, 107939487, 121206665, 121230435.
(4) 3-Oxopalmitoyl-CoA <=> Tetradecanoyl-CoA + Acetyl-CoA. Tetradecanoyl-CoA + Acetyl-CoA <=> CoA + 3-Oxopalmitoyl-CoA (R03991, EC 2.3.1.16). Catalysed by acetyl-CoA acyltransferase 1: 107897747, 107912592, 107915059, 107924670, 107954919, 107955230.
(5) Tetradecanoyl-CoA => trans-Tetradec-2-enoyl-CoA. Tetradecanoyl-CoA + FAD <=> trans-Tetradec-2-enoyl-CoA + FADH2 (R03990, EC 1.3.3.6, 1.3.8.7). Catalysed by acyl-CoA oxidase: 107886061, 107890640, 107890952, 107893796, 107896523, 107897986, 107908239, 107912210, 107913657, 107924286, 107933091, 107938469, 107938470, 107943912, 107946128, 107946185, 121202788; acyl-CoA dehydrogenase: 107908524, 107933236.
(6) trans-Tetradec-2-enoyl-CoA <=> (S)-3-Hydroxytetradecanoyl-CoA. (S)-3-Hydroxytetradecanoyl-CoA <=> trans-Tetradec-2-enoyl-CoA + H2O (R04740, EC 4.2.1.17). Catalysed by enoyl-CoA hydratase: 107910232, 107952046, 121213727; enoyl-CoA hydratase/3-hydroxyacyl-CoA dehydrogenase: 107891859, 107896697, 107901248, 107916181, 107930826, 107932835, 107932954, 107939487, 121206665, 121230435.
(7) (S)-3-Hydroxytetradecanoyl-CoA <=> 3-Oxotetradecanoyl-CoA. (S)-3-Hydroxytetradecanoyl-CoA + NAD+ <=> 3-Oxotetradecanoyl-CoA + NADH (R04739, EC 1.1.1.211, 1.1.1.35). Catalysed by enoyl-CoA hydratase/3-hydroxyacyl-CoA dehydrogenase: 107891859, 107896697, 107901248, 107916181, 107930826, 107932835, 107932954, 107939487, 121206665, 121230435.
(8) 3-Oxotetradecanoyl-CoA <=> Lauroyl-CoA + Acetyl-CoA. Lauroyl-CoA + Acetyl-CoA <=> CoA + 3-Oxotetradecanoyl-CoA (R03858, EC 2.3.1.16). Catalysed by acetyl-CoA acyltransferase 1: 107897747, 107912592, 107915059, 107924670, 107954919, 107955230.
(9) Lauroyl-CoA => 2-trans-Dodecenoyl-CoA. Lauroyl-CoA + FAD <=> 2-trans-Dodecenoyl-CoA + FADH2 (R03857, EC 1.3.3.6, 1.3.8.7). Catalysed by acyl-CoA oxidase: 107886061, 107890640, 107890952, 107893796, 107896523, 107897986, 107908239, 107912210, 107913657, 107924286, 107933091, 107938469, 107938470, 107943912, 107946128, 107946185, 121202788; acyl-CoA dehydrogenase: 107908524, 107933236.
(10) 2-trans-Dodecenoyl-CoA <=> (S)-3-Hydroxydodecanoyl-CoA. (S)-3-Hydroxydodecanoyl-CoA <=> 2-trans-Dodecenoyl-CoA + H2O (R04170, EC 4.2.1.17). Catalysed by enoyl-CoA hydratase: 107910232, 107952046, 121213727; enoyl-CoA hydratase/3-hydroxyacyl-CoA dehydrogenase: 107891859, 107896697, 107901248, 107916181, 107930826, 107932835, 107932954, 107939487, 121206665, 121230435.
(11) (S)-3-Hydroxydodecanoyl-CoA <=> 3-Oxododecanoyl-CoA. (S)-3-Hydroxydodecanoyl-CoA + NAD+ <=> 3-Oxododecanoyl-CoA + NADH + H+ (R04741, EC 1.1.1.211, 1.1.1.35). Catalysed by enoyl-CoA hydratase/3-hydroxyacyl-CoA dehydrogenase: 107891859, 107896697, 107901248, 107916181, 107930826, 107932835, 107932954, 107939487, 121206665, 121230435.
(12) 3-Oxododecanoyl-CoA <=> Decanoyl-CoA + Acetyl-CoA. Decanoyl-CoA + Acetyl-CoA <=> CoA + 3-Oxododecanoyl-CoA (R04742, EC 2.3.1.16). Catalysed by acetyl-CoA acyltransferase 1: 107897747, 107912592, 107915059, 107924670, 107954919, 107955230.
(13) Decanoyl-CoA => trans-Dec-2-enoyl-CoA. Decanoyl-CoA + FAD <=> trans-Dec-2-enoyl-CoA + FADH2 (R04754, EC 1.3.3.6, 1.3.8.7). Catalysed by acyl-CoA oxidase: 107886061, 107890640, 107890952, 107893796, 107896523, 107897986, 107908239, 107912210, 107913657, 107924286, 107933091, 107938469, 107938470, 107943912, 107946128, 107946185, 121202788; acyl-CoA dehydrogenase: 107908524, 107933236.
(14) trans-Dec-2-enoyl-CoA <=> (S)-Hydroxydecanoyl-CoA. (S)-Hydroxydecanoyl-CoA <=> trans-Dec-2-enoyl-CoA + H2O (R04744, EC 4.2.1.17). Catalysed by enoyl-CoA hydratase: 107910232, 107952046, 121213727; enoyl-CoA hydratase/3-hydroxyacyl-CoA dehydrogenase: 107891859, 107896697, 107901248, 107916181, 107930826, 107932835, 107932954, 107939487, 121206665, 121230435.
(15) (S)-Hydroxydecanoyl-CoA <=> 3-Oxodecanoyl-CoA. (S)-Hydroxydecanoyl-CoA + NAD+ <=> 3-Oxodecanoyl-CoA + NADH + H+ (R04743, EC 1.1.1.211, 1.1.1.35). Catalysed by enoyl-CoA hydratase/3-hydroxyacyl-CoA dehydrogenase: 107891859, 107896697, 107901248, 107916181, 107930826, 107932835, 107932954, 107939487, 121206665, 121230435.
(16) 3-Oxodecanoyl-CoA <=> Octanoyl-CoA + Acetyl-CoA. Octanoyl-CoA + Acetyl-CoA <=> CoA + 3-Oxodecanoyl-CoA (R03778, EC 2.3.1.16). Catalysed by acetyl-CoA acyltransferase 1: 107897747, 107912592, 107915059, 107924670, 107954919, 107955230.
(17) Octanoyl-CoA => trans-Oct-2-enoyl-CoA. Octanoyl-CoA + FAD <=> trans-Oct-2-enoyl-CoA + FADH2 (R03777, EC 1.3.3.6, 1.3.8.7). Catalysed by acyl-CoA oxidase: 107886061, 107890640, 107890952, 107893796, 107896523, 107897986, 107908239, 107912210, 107913657, 107924286, 107933091, 107938469, 107938470, 107943912, 107946128, 107946185, 121202788; acyl-CoA dehydrogenase: 107908524, 107933236.
(18) trans-Oct-2-enoyl-CoA <=> (S)-3-Hydroxyoctanoyl-CoA. (S)-3-Hydroxyoctanoyl-CoA <=> trans-Oct-2-enoyl-CoA + H2O (R04746, EC 4.2.1.17). Catalysed by enoyl-CoA hydratase: 107910232, 107952046, 121213727; enoyl-CoA hydratase/3-hydroxyacyl-CoA dehydrogenase: 107891859, 107896697, 107901248, 107916181, 107930826, 107932835, 107932954, 107939487, 121206665, 121230435.
(19) (S)-3-Hydroxyoctanoyl-CoA <=> 3-Oxooctanoyl-CoA. (S)-3-Hydroxyoctanoyl-CoA + NAD+ <=> 3-Oxooctanoyl-CoA + NADH + H+ (R04745, EC 1.1.1.211, 1.1.1.35). Catalysed by enoyl-CoA hydratase/3-hydroxyacyl-CoA dehydrogenase: 107891859, 107896697, 107901248, 107916181, 107930826, 107932835, 107932954, 107939487, 121206665, 121230435.
(20) 3-Oxooctanoyl-CoA <=> Hexanoyl-CoA + Acetyl-CoA. Hexanoyl-CoA + Acetyl-CoA <=> CoA + 3-Oxooctanoyl-CoA (R04747, EC 2.3.1.16). Catalysed by acetyl-CoA acyltransferase 1: 107897747, 107912592, 107915059, 107924670, 107954919, 107955230.
(21) Hexanoyl-CoA => trans-Hex-2-enoyl-CoA. Hexanoyl-CoA + FAD <=> trans-Hex-2-enoyl-CoA + FADH2 (R04751, EC 1.3.3.6, 1.3.8.7). Catalysed by acyl-CoA oxidase: 107886061, 107890640, 107890952, 107893796, 107896523, 107897986, 107908239, 107912210, 107913657, 107924286, 107933091, 107938469, 107938470, 107943912, 107946128, 107946185, 121202788; acyl-CoA dehydrogenase: 107908524, 107933236.
(22) trans-Hex-2-enoyl-CoA <=> (S)-Hydroxyhexanoyl-CoA. (S)-Hydroxyhexanoyl-CoA <=> trans-Hex-2-enoyl-CoA + H2O (R04749, EC 4.2.1.17). Catalysed by enoyl-CoA hydratase: 107910232, 107952046, 121213727; enoyl-CoA hydratase/3-hydroxyacyl-CoA dehydrogenase: 107891859, 107896697, 107901248, 107916181, 107930826, 107932835, 107932954, 107939487, 121206665, 121230435.
(23) (S)-Hydroxyhexanoyl-CoA <=> 3-Oxohexanoyl-CoA. (S)-Hydroxyhexanoyl-CoA + NAD+ <=> 3-Oxohexanoyl-CoA + NADH + H+ (R04748, EC 1.1.1.211, 1.1.1.35). Catalysed by enoyl-CoA hydratase/3-hydroxyacyl-CoA dehydrogenase: 107891859, 107896697, 107901248, 107916181, 107930826, 107932835, 107932954, 107939487, 121206665, 121230435.
(24) 3-Oxohexanoyl-CoA <=> Butanoyl-CoA + Acetyl-CoA. Acetyl-CoA + Butanoyl-CoA <=> CoA + 3-Oxohexanoyl-CoA (R01177, EC 2.3.1.16, 2.3.1.9). Catalysed by acetyl-CoA C-acetyltransferase: 107912464, 107924144, 107960146, 107963730; acetyl-CoA acyltransferase 1: 107897747, 107912592, 107915059, 107924670, 107954919, 107955230.
(25) Butanoyl-CoA <=> Crotonoyl-CoA. Butanoyl-CoA + FAD <=> FADH2 + Crotonoyl-CoA (R01175, EC 1.3.3.6, 1.3.8.7). Catalysed by acyl-CoA oxidase: 107886061, 107890640, 107890952, 107893796, 107896523, 107897986, 107908239, 107912210, 107913657, 107924286, 107933091, 107938469, 107938470, 107943912, 107946128, 107946185, 121202788; acyl-CoA dehydrogenase: 107908524, 107933236.
(26) Crotonoyl-CoA <=> (S)-3-Hydroxybutanoyl-CoA. (S)-3-Hydroxybutanoyl-CoA <=> Crotonoyl-CoA + H2O (R03026, EC 4.2.1.17). Catalysed by enoyl-CoA hydratase: 107910232, 107952046, 121213727; enoyl-CoA hydratase/3-hydroxyacyl-CoA dehydrogenase: 107891859, 107896697, 107901248, 107916181, 107930826, 107932835, 107932954, 107939487, 121206665, 121230435.
(27) (S)-3-Hydroxybutanoyl-CoA <=> Acetoacetyl-CoA. (S)-3-Hydroxybutanoyl-CoA + NAD+ <=> Acetoacetyl-CoA + NADH + H+ (R01975, EC 1.1.1.35). Catalysed by enoyl-CoA hydratase/3-hydroxyacyl-CoA dehydrogenase: 107891859, 107896697, 107901248, 107916181, 107930826, 107932835, 107932954, 107939487, 121206665, 121230435.
(28) Acetoacetyl-CoA <=> Acetyl-CoA. 2 Acetyl-CoA <=> CoA + Acetoacetyl-CoA (R00238, EC 2.3.1.16, 2.3.1.9). Catalysed by acetyl-CoA C-acetyltransferase: 107912464, 107924144, 107960146, 107963730; acetyl-CoA acyltransferase 1: 107897747, 107912592, 107915059, 107924670, 107954919, 107955230.

[Reaction sequence 3 (genes listed for only part of it)]
(1) Acetyl-CoA => Malonyl-CoA. ATP + Acetyl-CoA + HCO3- <=> ADP + Orthophosphate + Malonyl-CoA (R00742, EC 6.4.1.2). Catalysed by acetyl-CoA carboxylase, biotin carboxylase subunit: 107910621, 107927134, 107942796, 107951345; acetyl-CoA carboxylase carboxyl transferase subunit alpha: 107899036, 107920246, 107929274, 107945657, 107948866; acetyl-CoA carboxylase carboxyl transferase subunit beta: 107886240, 121226664, accD (3989158); acetyl-CoA carboxylase biotin carboxyl carrier protein: 107888545, 107892382, 107895051, 107901772, 107920051, 107934356, 107960377, 107962294; acetyl-CoA carboxylase / biotin carboxylase 1: 107900939, 107921814, 107925841, 121203072, 121229044.
(2) Malonyl-CoA => Malonyl-[acyl-carrier protein]. Malonyl-CoA + Acyl-carrier protein <=> CoA + Malonyl-[acyl-carrier protein] (R01626, EC 2.3.1.39). Catalysed by [acyl-carrier-protein] S-malonyltransferase: 107927148, 107963860.
(3) From the substrate of step 1: Acetyl-CoA => Acetyl-[acyl-carrier protein]. Reaction R01624. No gene is listed for this step.
(4) Acetyl-[acyl-carrier protein] + Malonyl-[acyl-carrier protein] => Acetoacetyl-[acp]. Reaction R04355 (107890264, 107892936, 107893372, 107901847, 107905871, 107911343, 107912619, 107924391, 107932880, 107942569, 107942640, 107946125, 107946916, 107961795, 107962139, 107962188, 121220007), as in step 1 of reaction sequence 1.
Alternative to steps 3-4: Acetyl-CoA + Malonyl-[acyl-carrier protein] => Acetoacetyl-[acp]. Acetyl-CoA + Malonyl-[acyl-carrier protein] <=> Acetoacetyl-[acp] + CoA + CO2 (R10707, EC 2.3.1.180). Catalysed by 3-oxoacyl-[acyl-carrier-protein] synthase III: 107890650, 107896515, 107912217, 107924055.

[Reaction sequence 4 (genes listed for only part of it)]
(1) (6Z,9Z,12Z,15Z,18Z,21Z)-Tetracosahexaenoyl-CoA => (2E,6Z,9Z,12Z,15Z,18Z,21Z)-Tetracosaheptaenoyl-CoA. (6Z,9Z,12Z,15Z,18Z,21Z)-Tetracosahexaenoyl-CoA + Oxygen <=> (2E,6Z,9Z,12Z,15Z,18Z,21Z)-Tetracosaheptaenoyl-CoA + Hydrogen peroxide (R07934, EC 1.3.3.6). Catalysed by acyl-CoA oxidase: 107886061, 107890640, 107890952, 107893796, 107896523, 107897986, 107908239, 107912210, 107913657, 107924286, 107933091, 107938469, 107938470, 107943912, 107946128, 107946185, 121202788.
(2) (2E,6Z,9Z,12Z,15Z,18Z,21Z)-Tetracosaheptaenoyl-CoA => (3R,6Z,9Z,12Z,15Z,18Z,21Z)-3-Hydroxytetracosahexaenoyl-CoA. Reaction R07935. No gene is listed for this step.
(3) (3R,6Z,9Z,12Z,15Z,18Z,21Z)-3-Hydroxytetracosahexaenoyl-CoA => (6Z,9Z,12Z,15Z,18Z,21Z)-3-Oxotetracosahexaenoyl-CoA. Reaction R07936. No gene is listed for this step.
(4) (6Z,9Z,12Z,15Z,18Z,21Z)-3-Oxotetracosahexaenoyl-CoA => (4Z,7Z,10Z,13Z,16Z,19Z)-Docosahexaenoyl-CoA. (4Z,7Z,10Z,13Z,16Z,19Z)-Docosahexaenoyl-CoA + Acetyl-CoA <=> CoA + (6Z,9Z,12Z,15Z,18Z,21Z)-3-Oxotetracosahexaenoyl-CoA (R07937, EC 2.3.1.16). Catalysed by acetyl-CoA acyltransferase 1: 107897747, 107912592, 107915059, 107924670, 107954919, 107955230.
(5) New starting compound: (6Z,9Z,12Z,15Z,18Z)-Tetracosapentaenoyl-CoA => (2E,6Z,9Z,12Z,15Z,18Z)-Tetracosahexaenoyl-CoA. (6Z,9Z,12Z,15Z,18Z)-Tetracosapentaenoyl-CoA + Oxygen <=> (2E,6Z,9Z,12Z,15Z,18Z)-Tetracosahexaenoyl-CoA + Hydrogen peroxide (R07950, EC 1.3.3.6). Catalysed by acyl-CoA oxidase: 107886061, 107890640, 107890952, 107893796, 107896523, 107897986, 107908239, 107912210, 107913657, 107924286, 107933091, 107938469, 107938470, 107943912, 107946128, 107946185, 121202788.
(6) (2E,6Z,9Z,12Z,15Z,18Z)-Tetracosahexaenoyl-CoA => (3R,6Z,9Z,12Z,15Z,18Z)-3-Hydroxytetracosapentaenoyl-CoA. Reaction R07951. No gene is listed for this step.
(7) (3R,6Z,9Z,12Z,15Z,18Z)-3-Hydroxytetracosapentaenoyl-CoA => (6Z,9Z,12Z,15Z,18Z)-3-Oxotetracosapentaenoyl-CoA. Reaction R07952. No gene is listed for this step.
(8) (6Z,9Z,12Z,15Z,18Z)-3-Oxotetracosapentaenoyl-CoA => (4Z,7Z,10Z,13Z,16Z)-Docosapentaenoyl-CoA. (4Z,7Z,10Z,13Z,16Z)-Docosapentaenoyl-CoA + Acetyl-CoA <=> CoA + (6Z,9Z,12Z,15Z,18Z)-3-Oxotetracosapentaenoyl-CoA (R07953, EC 2.3.1.16). Catalysed by acetyl-CoA acyltransferase 1: 107897747, 107912592, 107915059, 107924670, 107954919, 107955230.

[Further reactions]
trans-Hex-2-enoyl-CoA => Hexanoyl-CoA. trans-Hex-2-enoyl-CoA + NADPH + H+ <=> Hexanoyl-CoA + NADP+ (R06985, EC 1.3.1.38). Catalysed by mitochondrial enoyl-[acyl-carrier protein] reductase / trans-2-enoyl-CoA reductase: 107950314, 121224237.
trans-Oct-2-enoyl-CoA => Octanoyl-CoA. Octanoyl-CoA + NADP+ <=> trans-Oct-2-enoyl-CoA + NADPH + H+ (R03776, EC 1.3.1.38). Catalysed by mitochondrial enoyl-[acyl-carrier protein] reductase / trans-2-enoyl-CoA reductase: 107950314, 121224237.
trans-Dec-2-enoyl-CoA => Decanoyl-CoA. Decanoyl-CoA + NADP+ <=> trans-Dec-2-enoyl-CoA + NADPH + H+ (R04753, EC 1.3.1.38). Catalysed by mitochondrial enoyl-[acyl-carrier protein] reductase / trans-2-enoyl-CoA reductase: 107950314, 121224237.
2-trans-Dodecenoyl-CoA => Lauroyl-CoA. Lauroyl-CoA + NADP+ <=> 2-trans-Dodecenoyl-CoA + NADPH + H+ (R03856, EC 1.3.1.38). Catalysed by mitochondrial enoyl-[acyl-carrier protein] reductase / trans-2-enoyl-CoA reductase: 107950314, 121224237.
trans-Tetradec-2-enoyl-CoA => Tetradecanoyl-CoA. Tetradecanoyl-CoA + NADP+ <=> trans-Tetradec-2-enoyl-CoA + NADPH + H+ (R03989, EC 1.3.1.38). Catalysed by mitochondrial enoyl-[acyl-carrier protein] reductase / trans-2-enoyl-CoA reductase: 107950314, 121224237.
trans-Hexadec-2-enoyl-CoA => Palmitoyl-CoA. Palmitoyl-CoA + NADP+ <=> trans-Hexadec-2-enoyl-CoA + NADPH + H+ (R01278, EC 1.3.1.38). Catalysed by mitochondrial enoyl-[acyl-carrier protein] reductase / trans-2-enoyl-CoA reductase: 107950314, 121224237.
Hexadecanoic acid => Palmitoyl-CoA. ATP + Hexadecanoic acid + CoA <=> AMP + Palmitoyl-CoA + Diphosphate (R01280, EC 6.2.1.3). Catalysed by long-chain-fatty-acid---CoA ligase: 107888868, 107891929, 107901415, 107903886, 107904465, 107905012, 107910005, 107914747, 107915105, 107922437, 107922824, 107924546, 107925470, 107930926, 107933060, 107933108, 107934008, 107950760, 107952077, 107954029, 107954375, 107957228, 107962519, 121209457, 121232221.
Hexadecanoyl-[acp] => Hexadecanoic acid. Hexadecanoyl-[acp] + H2O <=> Acyl-carrier protein + Hexadecanoic acid (R01706, EC 3.1.2.14). Catalysed by fatty acyl-ACP thioesterase B: 107901209, 107902762, 107930856, 107932089, 107932873, 107933005, 107938815, 107939491, 107962656.
Hexadecanoyl-[acp] => 3-Oxostearoyl-[acp]. Hexadecanoyl-[acp] + Malonyl-[acyl-carrier protein] <=> 3-Oxostearoyl-[acp] + Acyl-carrier protein + CO2 (R07762, EC 2.3.1.179). Catalysed by 3-oxoacyl-[acyl-carrier-protein] synthase II: 107890264, 107892936, 107893372, 107901847, 107905871, 107911343, 107912619, 107924391, 107932880, 107942569, 107942640, 107946125, 107946916, 107961795, 107962139, 107962188, 121220007.
3-Oxostearoyl-[acp] => (3R)-3-Hydroxyoctadecanoyl-[acyl-carrier protein]. 3-Oxostearoyl-[acp] + NADPH + H+ <=> (3R)-3-Hydroxyoctadecanoyl-[acyl-carrier protein] + NADP+ (R07763, EC 1.1.1.100). Catalysed by 3-oxoacyl-[acyl-carrier protein] reductase: 107887677, 107888483, 107888492, 107898039, 107903899, 107909818, 107942853.
(3R)-3-Hydroxyoctadecanoyl-[acyl-carrier protein] => (2E)-Octadecenoyl-[acp]. (3R)-3-Hydroxyoctadecanoyl-[acyl-carrier protein] <=> (2E)-Octadecenoyl-[acp] + H2O (R07764, EC 2.3.1.-, 4.2.1.-). Catalysed by 3-hydroxyacyl-[acyl-carrier-protein] dehydratase: 107916016, 107950400, 107951686, 121222271.
(2E)-Octadecenoyl-[acp] => Octadecanoyl-[acyl-carrier protein]. (2E)-Octadecenoyl-[acp] + NADH + H+ <=> Octadecanoyl-[acyl-carrier protein] + NAD+ (R07765, EC 1.3.1.9). Catalysed by enoyl-[acyl-carrier protein] reductase I: 107898485, 107945393, 121204843, 121212651, 121216156, 121220156.
Links Octadecanoyl-[acyl-carrier protein] and Oleoyl-[acyl-carrier protein]. Octadecanoyl-[acyl-carrier protein] + 2 Reduced ferredoxin + Oxygen + 2 H+ <=> Oleoyl-[acyl-carrier protein] + 2 Oxidized ferredoxin + 2 H2O (R03370, EC 1.14.19.2). Catalysed by acyl-[acyl-carrier protein] desaturase: 107896777, 107896779, 107896783, 107903707, 107905231, 107910273, 107914399, 107914601, 107914927, 107915054, 107920978, 107933439, 107948113, 107948116, 107950692, 107951002, 107956677, 107960621, 121219460.
Palmitoyl-CoA => Hexadecanoic acid. Palmitoyl-CoA + H2O <=> CoA + Hexadecanoic acid (R01274, EC 3.1.2.22). Catalysed by palmitoyl-protein thioesterase: 107886055, 107899896, 107923947, 107929689, 107945558, 107946928.
3-Oxostearoyl-CoA => 3-Hydroxyoctadecanoyl-CoA. 3-Oxostearoyl-CoA + NADPH + H+ <=> 3-Hydroxyoctadecanoyl-CoA + NADP+ (R07759, EC 1.1.1.330). Catalysed by 17beta-estradiol 17-dehydrogenase / very-long-chain 3-oxoacyl-CoA reductase: 107886000, 107886008, 107886490, 107907878, 107909730, 107950155, 107950163, 121203366.
3-Hydroxyoctadecanoyl-CoA => (2E)-Octadecenoyl-CoA. 3-Hydroxyoctadecanoyl-CoA <=> (2E)-Octadecenoyl-CoA + H2O (R07760, EC 4.2.1.134). Catalysed by very-long-chain (3R)-3-hydroxyacyl-CoA dehydratase: 107913394, 107950284, 107963934, 121202797.
(2E)-Octadecenoyl-CoA => Stearoyl-CoA. (2E)-Octadecenoyl-CoA + NADPH + H+ <=> Stearoyl-CoA + NADP+ (R07761, EC 1.3.1.93). Catalysed by very-long-chain enoyl-CoA reductase: 107904734, 107934412, 107959873, 121207779.
Links Oleoyl-CoA and Linoleoyl-CoA. Oleoyl-CoA + 2 Ferrocytochrome b5 + Oxygen + 2 H+ <=> Linoleoyl-CoA + 2 Ferricytochrome b5 + 2 H2O (R11043, EC 1.14.19.6). Catalysed by omega-6 fatty acid desaturase / acyl-lipid omega-6 desaturase (Delta-12 desaturase): 107901973, 107921152, 107921339, 107924178, 107934594, 107941903, 107945411, 121212649.
Malonate => Malonyl-CoA. ATP + Malonate + CoA <=> AMP + Diphosphate + Malonyl-CoA (R12300, EC 6.2.1.76, 6.2.1.-). Catalysed by malonyl-CoA/methylmalonyl-CoA synthetase: 107897183, 107913899.

The pathway described above: Fatty acid metabolism - Gossypium hirsutum (upland cotton)
KEGG pathway ghi01212
Class: Pathway map

[Modules complete in this genome]
beta-Oxidation, acyl-CoA synthesis (M00086)
Fatty acid elongation in endoplasmic reticulum (M00415)
Fatty acid biosynthesis, initiation (M00082)
Fatty acid biosynthesis, elongation (M00083)
beta-Oxidation (M00087)

[Related pathways]
Citrate cycle (TCA cycle)
